Transport, ABC system in an organism or community that the file does not name
Subsystem of SRR9220156.asm1 (Gibbons-Lab/2021_microbiome_course_data), a genome-scale metabolic model of an organism or community that the file does not name. It holds 23 reactions and 28 genes.
The model file names no subsystems; reactions are grouped by the subsystem or pathway that their identifiers have in BiGG, VMH, KEGG or MetaCyc, so a group may be only a fragment of its pathway.

- 4-Aminobutanoate [periplasm] + ATP [cytosol] + H2O [cytosol] => 4-Aminobutanoate [cytosol] + ADP [cytosol] + H+ [cytosol] + Phosphate [cytosol]. GABA transport via ABC system  periplasm, encoded by k141_120_32 and k141_206_21 and k141_207_20.
- L-alanine-L-glutamate [periplasm] + ATP [cytosol] + H2O [cytosol] => L-alanine-L-glutamate [cytosol] + ADP [cytosol] + H+ [cytosol] + Phosphate [cytosol]. L Alaninylglutamate  LalaLglu  transport via ABC system  periplasm, encoded by k141_275_26 and k141_275_28 and k141_275_29 and k141_275_30 and k141_275_31.
- L alaninylhistidine [periplasm] + ATP [cytosol] + H2O [cytosol] => ADP [cytosol] + L alaninylhistidine [cytosol] + H+ [cytosol] + Phosphate [cytosol]. L Alaninylhistidine  Ala His  transport via ABC system  periplasm, encoded by k141_275_26 and k141_275_28 and k141_275_29 and k141_275_30 and k141_275_31.
- L alaninylleucine [periplasm] + ATP [cytosol] + H2O [cytosol] => ADP [cytosol] + L alaninylleucine [cytosol] + H+ [cytosol] + Phosphate [cytosol]. L Alaninylleucine  Ala Leu  transport via ABC system  periplasm, encoded by k141_275_26 and k141_275_28 and k141_275_29 and k141_275_30 and k141_275_31.
- L alaninylthreonine [periplasm] + ATP [cytosol] + H2O [cytosol] => ADP [cytosol] + L alaninylthreonine [cytosol] + H+ [cytosol] + Phosphate [cytosol]. L Alaninylthreonine  Ala thr  transport via ABC system  periplasm, encoded by k141_275_26 and k141_275_28 and k141_275_29 and k141_275_30 and k141_275_31.
- L alaninyltryptophan [periplasm] + ATP [cytosol] + H2O [cytosol] => ADP [cytosol] + L alaninyltryptophan [cytosol] + H+ [cytosol] + Phosphate [cytosol]. L Alaninyltryptophan  Ala Trp  transport via ABC system  periplasm, encoded by k141_275_26 and k141_275_28 and k141_275_29 and k141_275_30 and k141_275_31.
- ATP [cytosol] + L-Carnosine [periplasm] + H2O [cytosol] => ADP [cytosol] + L-Carnosine [cytosol] + H+ [cytosol] + Phosphate [cytosol]. Carnosine transport via ABC system  periplasm, encoded by k141_275_26 and k141_275_28 and k141_275_29 and k141_275_30 and k141_275_31.
- ATP [cytosol] + H2O [cytosol] + D-Ornithine [periplasm] => ADP [cytosol] + H+ [cytosol] + D-Ornithine [cytosol] + Phosphate [cytosol]. D Ornithine transport via ABC system  periplasm, encoded by k141_110_121 and k141_110_122 and k141_206_14 and k141_206_16.
- ATP [cytosol] + H2O [cytosol] + D Valine [periplasm] => ADP [cytosol] + H+ [cytosol] + Phosphate [cytosol] + D Valine [cytosol]. D valine transport via ABC system  periplasm, encoded by k141_211_113 and k141_211_114 and k141_211_115 and k141_211_116 and k141_211_119.
- ATP [cytosol] + L glycinylglutamine [periplasm] + H2O [cytosol] => ADP [cytosol] + L glycinylglutamine [cytosol] + H+ [cytosol] + Phosphate [cytosol]. L Glycinylglutamine  Gly Gln  transport via ABC system  periplasm, encoded by k141_275_26 and k141_275_28 and k141_275_29 and k141_275_30 and k141_275_31.
- ATP [cytosol] + L glycinylglutamate [periplasm] + H2O [cytosol] => ADP [cytosol] + L glycinylglutamate [cytosol] + H+ [cytosol] + Phosphate [cytosol]. L Glycinylglutamate  Gly Glu  transport via ABC system  periplasm, encoded by k141_275_26 and k141_275_28 and k141_275_29 and k141_275_30 and k141_275_31.
- ATP [cytosol] + Glycylglycine [periplasm] + H2O [cytosol] => ADP [cytosol] + Glycylglycine [cytosol] + H+ [cytosol] + Phosphate [cytosol]. L Glycinilglycine  Gly Gly  transport via ABC system  periplasm, encoded by k141_275_26 and k141_275_28 and k141_275_29 and k141_275_30 and k141_275_31.
- ATP [cytosol] + L Glycinylmethionine [periplasm] + H2O [cytosol] => ADP [cytosol] + L Glycinylmethionine [cytosol] + H+ [cytosol] + Phosphate [cytosol]. L Glycinylmethionine  Gly Met  transport via ABC system  periplasm, encoded by k141_275_26 and k141_275_28 and k141_275_29 and k141_275_30 and k141_275_31.
- ATP [cytosol] + Glycylphenylalanine [periplasm] + H2O [cytosol] => ADP [cytosol] + Glycylphenylalanine [cytosol] + H+ [cytosol] + Phosphate [cytosol]. L Glycinilphenylalanin  Gly Phe  transport via ABC system  periplasm, encoded by k141_275_26 and k141_275_28 and k141_275_29 and k141_275_30 and k141_275_31.
- ATP [cytosol] + L glycinylserine [periplasm] + H2O [cytosol] => ADP [cytosol] + L glycinylserine [cytosol] + H+ [cytosol] + Phosphate [cytosol]. L Glycinylserine  Gly Ser  transport via ABC system  periplasm, encoded by k141_275_26 and k141_275_28 and k141_275_29 and k141_275_30 and k141_275_31.
- ATP [cytosol] + H2O [cytosol] + L histidinylglycine [periplasm] => ADP [cytosol] + H+ [cytosol] + L histidinylglycine [cytosol] + Phosphate [cytosol]. L Histidinylglycine  His Gly  transport via ABC system  periplasm, encoded by k141_275_26 and k141_275_28 and k141_275_29 and k141_275_30 and k141_275_31.
- ATP [cytosol] + H2O [cytosol] + L histidinylhistidine [periplasm] => ADP [cytosol] + H+ [cytosol] + L histidinylhistidine [cytosol] + Phosphate [cytosol]. L Histidinylhistidine  His His  transport via ABC system  periplasm, encoded by k141_275_26 and k141_275_28 and k141_275_29 and k141_275_30 and k141_275_31.
- ATP [cytosol] + H2O [cytosol] + Leucylleucine [periplasm] => ADP [cytosol] + H+ [cytosol] + Leucylleucine [cytosol] + Phosphate [cytosol]. L leucylleucine  leuleu  transport via ABC system  periplasm, encoded by k141_275_26 and k141_275_28 and k141_275_29 and k141_275_30 and k141_275_31.
- ATP [cytosol] + H2O [cytosol] + Phenylacetaldehyde [periplasm] => ADP [cytosol] + H+ [cytosol] + Phenylacetaldehyde [cytosol] + Phosphate [cytosol]. Phenylacetaldehyde transport via ABC system  periplasm, encoded by k141_149_6.
- ATP [cytosol] + H2O [cytosol] + Phenethylamine [periplasm] => ADP [cytosol] + H+ [cytosol] + Phenethylamine [cytosol] + Phosphate [cytosol]. Phenyl ethylamine transport via ABC system  periplasm, encoded by k141_149_6.
- ATP [cytosol] + H2O [cytosol] + Siroheme [periplasm] => ADP [cytosol] + H+ [cytosol] + Phosphate [cytosol] + Siroheme [cytosol]. Siroheme transport via ABC system  periplasm to cytosol, encoded by k141_150_10 and k141_150_11 and k141_150_6 and k141_281_3.
- ATP [cytosol] + H2O [cytosol] + Urea [periplasm] => ADP [cytosol] + H+ [cytosol] + Phosphate [cytosol] + Urea [cytosol]. Urea transport via ABC system (periplasm), encoded by k141_211_113 and k141_211_114 and k141_211_116. Rhea 32803, 32804; MetaNetX MNXR105155.
- ATP [cytosol] + H2O [cytosol] + Pentanesulfonate [periplasm] => ADP [cytosol] + H+ [cytosol] + Pentanesulfonate [cytosol] + Phosphate [cytosol]. Pentanesulfonate transport via ABC system  periplasm, encoded by (k141_149_25 and k141_149_26 and k141_149_28) or (k141_224_20 and k141_224_21 and k141_224_22). MetaNetX MNXR105297.

Genes: k141_120_32, k141_206_21, k141_207_20, k141_275_26, k141_275_28, k141_275_29, k141_275_30, k141_275_31, k141_110_121, k141_110_122, k141_206_14, k141_206_16, k141_211_113, k141_211_114, k141_211_115, k141_211_116, k141_211_119, k141_149_6, k141_150_10, k141_150_11, k141_150_6, k141_281_3, k141_149_25, k141_149_26, k141_149_28, k141_224_20, k141_224_21, k141_224_22